Selenocompound metabolism in Moraxella catarrhalis
Subsystem of 480.345 (emmamglass/Bacterial_Pathogens_GENRE_Database), a genome-scale metabolic model of Moraxella catarrhalis. It holds 6 reactions and 17 genes.
The model file names no subsystems; reactions are grouped by the subsystem or pathway that their identifiers have in BiGG, VMH, KEGG or MetaCyc, so a group may be only a fragment of its pathway.
Gene identifiers with a prefix, such as nat:NJ7G_1520, appear to be sequence matches in KEGG and can belong to other species.

- Selenite + 3 NADPH + 4 H+ <=> Selenide + 3 H2O + 3 NADP in the cytosol. Hydrogen selenide:NADP+ oxidoreductase (EC 1.8.1.-, 1.8.1.9), encoded by nat:NJ7G_1520 or ipo:Ilyop_2474 or mcs:DR90_1675 or sfu:Sfum_3874 or tsm:ASU32_13775.
- Methylselenic acid + 2 NADPH + 3 H+ <=> Methaneselenol + 2 H2O + 2 NADP in the cytosol. methaneselenol:NADP+ oxidoreductase (EC 1.8.1.9), encoded by nat:NJ7G_1520 or ipo:Ilyop_2474 or mcs:DR90_1675 or sfu:Sfum_3874 or tsm:ASU32_13775.
- Selenate + ATP <=> PPi + Adenylylselenate in the cytosol. ATP:selenate adenylyltransferase (EC 2.7.7.4), encoded by nja:NSJP_1464 or mcs:DR90_1798 or ckl:CKL_1795 or maqu:Maq22A_c18930 or mct:MCR_0096 or rbs:RHODOSMS8_02759 or sno:Snov_3279 or ard:AXF14_08525 or rpe:RPE_1761.
- Selenocystathionine + H2O <=> NH3 + Pyruvate + Selenohomocysteine in the cytosol. Selenocystathionine L-homocysteine-lyase (deaminating) (EC 4.4.1.8), encoded by mct:MCR_0048.
- Selenohomocysteine + 5-Methyltetrahydropteroyltri-L-glutamate <=> Tetrahydropteroyltri-L-glutamate + Selenomethionine in the cytosol. 5-methyltetrahydropteroyltri-L-glutamate:L-selenohomocysteine Se-methyltransferase (EC 2.1.1.13, 2.1.1.14), encoded by mct:MCR_1467.
- ATP + 2 H+ + Selenomethionine + tRNA(Met) <=> Selenomethionyl-tRNA(Met) + PPi + AMP in the cytosol. Selenomethionine:tRNAMet ligase (AMP-forming) (EC 6.1.1.10), encoded by mcat:MC25239_01356.